Path2Models BMID000000140470: Atrazine degradation
Organism: Shewanella loihica (strain ATCC BAA-1088 / PV-4)
1 reaction and 1 gene.
The model assigns no subsystems; reactions are grouped by the KEGG pathway of their KEGG reaction, so a group may be only a fragment of its pathway. Arrows are two-way because the pipeline did not curate directions.

1. urea-1-carboxylate amidohydrolase (MNXR681_i), EC 3.5.1.54
   3 H(+) + urea-1-carboxylate + H2O <=> 2 CO(2) + 2 NH4(+)  (intracellular)
   Genes: MetaCyc_GHQJ_8_MONOMER
   KEGG R00005